Glutamate metabolism in Escherichia coli AI27
Subsystem of AGORA2 Escherichia coli AI27, a genome-scale metabolic model of Escherichia coli AI27, version 2.01. It holds 13 reactions and 24 genes.

- D-Glutamate <=> 5-Oxo-D-proline + H2O in the cytosol. D-Glutamate hydro-lyase (cyclizing), encoded by WP_071533302.1 or ECAI27_RS07415.
- D-Glutamate <=> L-glutamate in the cytosol. glutamate racemase (EC 5.1.1.3), encoded by 1089445.3.2101.peg.
- 4-Aminobutanoate + 2-Oxoglutarate <=> L-glutamate + Succinic semialdehyde in the cytosol. 4-aminobutyrate transaminase (EC 2.6.1.19), encoded by ECAI27_RS01015 or ECAI27_RS18000.
- 2-Oxoglutarate + L-alanine <=> L-glutamate + Pyruvate in the cytosol. L-Alanine Transaminase (EC 2.6.1.2), encoded by 1089445.3.826.peg.
- ATP + L-glutamate + H+ <=> ADP + L-Glutamyl 1-phosphate in the cytosol. ATP:L-glutamate 1-phosphotransferase, encoded by ECAI27_RS03440 or WP_000111269.1.
- ATP + L-glutamate + Ammonium => ADP + L-glutamine + H+ + phosphate in the cytosol. Glutamine Synthetase (EC 6.3.1.2), encoded by 1089445.3.1424_18.peg.
- L-glutamine + H2O => L-glutamate + Ammonium in the cytosol. glutaminase (EC 1.4.1.13, 1.4.7.1, 3.5.1.2, 3.5.1.38, 4.3.3.6, 6.3.4.2, 6.3.5.2, 6.3.5.4, 6.3.5.5), encoded by 1089445.3.1136.peg or 1089445.3.1821.peg.
- L-glutamate + H+ => 4-Aminobutanoate + CO2 in the cytosol. Glutamate Decarboxylase (EC 4.1.1.15), encoded by (ECAI27_RS0124335 or WP_000372225.1 or ECAI27_RS0122200 or WP_000358941.1) or (WP_000978647.1 or WP_001295380.1).
- L-glutamate + H2O + NADP+ <=> 2-Oxoglutarate + H+ + NADPH + Ammonium in the cytosol. glutamate dehydrogenase (NADP) (EC 1.4.1.4), encoded by 1089445.3.2743_8.peg.
- 2 L-glutamate + NADP+ <=> 2-Oxoglutarate + L-glutamine + H+ + NADPH in the cytosol. L-Glutamate:NADP+ oxidoreductase (transaminating) (EC 1.4.1.13), encoded by (ECAI27_RS07470 or ECAI27_RS14110) and ECAI27_RS14105.
- 2-Oxoglutarate + L-glutamine + H+ + NADH => 2 L-glutamate + NAD+ in the cytosol. glutamate synthase (NADH2) (EC 1.4.1.13), encoded by 1089445.3.1540_2.peg or 1089445.3.1541_1.peg.
- 1-Pyrroline-5-carboxylate + 2 H2O + NAD+ => L-glutamate + H+ + NADH in the cytosol. 1-pyrroline-5-carboxylate dehydrogenase (EC 1.5.1.12), encoded by ECAI27_RS19050.
- L-Glutamate 5-semialdehyde + H2O + NAD+ => L-glutamate + 2 H+ + NADH in the cytosol. 1-pyrroline-5-carboxylate dehydrogenase (EC 1.5.1.12), encoded by ECAI27_RS19050.